Glycine, serine and threonine metabolism in an organism or community that the file does not name
Subsystem of 1101 (emmaatlls/git_repository_emma), a genome-scale metabolic model of an organism or community that the file does not name. It holds 6 reactions and 13 genes.
The model file names no subsystems; reactions are grouped by the subsystem or pathway that their identifiers have in BiGG, VMH, KEGG or MetaCyc, so a group may be only a fragment of its pathway.

- Choline + Nicotinamide adenine dinucleotide phosphate -> Betaine aldehyde + H+ + Nicotinamide adenine dinucleotide phosphate - reduced in the cytosol. CHOLD3, encoded by HAOEBK_04513.
- Betaine aldehyde + Flavin adenine dinucleotide oxidized + H2O -> Flavin adenine dinucleotide reduced + Glycine betaine + H+ in the cytosol. BEF, encoded by HAOEBK_00224.
- Betaine aldehyde + H2O + Nicotinamide adenine dinucleotide -> Glycine betaine + 2 H+ + Nicotinamide adenine dinucleotide - reduced in the cytosol. Betaine-aldehyde dehydrogenase (EC 1.2.1.8), encoded by HAOEBK_00951 or HAOEBK_02993 or HAOEBK_04514 or HAOEBK_05391.
- Glycine + H+ + Lipoylprotein S2X -> S Aminomethyldihydrolipoylprotein CH6NS2X + CO2 in the cytosol. Glycine-cleavage complex (EC 1.4.4.2), encoded by HAOEBK_00244 or HAOEBK_00413 or HAOEBK_01284.
- 2-Oxobutanoate + Coenzyme A + Nicotinamide adenine dinucleotide -> CO2 + Nicotinamide adenine dinucleotide - reduced + Propanoyl-CoA in the cytosol. 2-Oxobutanoate dehydrogenase, cytosolic, encoded by (HAOEBK_00241 and HAOEBK_01488) or (HAOEBK_00413 and HAOEBK_01488).
- L-Serine <-> D-Serine in the cytosol. Serine racemase (EC 5.1.1.10, 5.1.1.18), encoded by HAOEBK_01678 or HAOEBK_01703.

Genes: HAOEBK_00224, HAOEBK_00951, HAOEBK_02993, HAOEBK_04514, HAOEBK_05391, HAOEBK_04513, HAOEBK_00244, HAOEBK_00413, HAOEBK_01284, HAOEBK_00241, HAOEBK_01488, HAOEBK_01678, HAOEBK_01703